SRR9219891.asm1 (Gibbons-Lab/2021_microbiome_course_data): Exchange and demand reactions
Organism: an organism or community that the file does not name
458 reactions.

Boundary reactions, cytosol, leaves the system: 2-Octaprenyl-6-hydroxyphenol; P-Cresol; S-Adenosyl-4-methylthio-2-oxobutanoate; Heme O C49H56FeN4O5; Lipoate (protein bound); Siroheme.
Boundary reactions, extracellular space, both ways: (R)-Propane-1,2-diol; (S)-Propane-1,2-diol; 1,4-alpha-D-glucan; 1,5-Diaminopentane; 2',3'-Cyclic AMP; 2',3'-Cyclic CMP; 2',3'-Cyclic GMP; 2',3'-Cyclic UMP; 2,3-diaminopropionate; 2,5-diketo-D-gluconate; Meso-2,6-Diaminoheptanedioate; 2-Aminoethylphosphonate; 2-Dehydro-3-deoxy-D-gluconate; 2 Hydroxymethyl phenol; N 2 methyl 3 5 dinitrophenyl 4 methyl 3 5 dinitroaniline; D-Glycerate 2-phosphate; 2-Phosphoglycolate; 3,4-Dihydroxyphenylacetaldehyde; N N bis 3 5 dinitrotolyl amine; 3 AMP; 3 CMP; Guanosine 3 phosphate; 3 Hydroxy 4 acetylthiobutanoic acid; 3-hydroxycinnamic acid; 3 Hydroxyphenylacetic acid C8H8O3; 3-(3-hydroxy-phenyl)propionate; 3-Methylbutanoic acid; 3-Oxoadipate; 3-Phospho-D-glycerate; 3 UMP; 4-Aminobutanoate; 4-aminobenzoyl-glutamate; 4-Amino-5-hydroxymethyl-2-methylpyrimidine; 4-Hydroxy-benzyl alcohol; 4 Hydroxyphenylacetic acid C8H8O3; 4-Hydroxyphenylacetaldehyde; 4-Hydroxyphenylacetate; Trans 4 Hydroxy L proline; 4-Hydroxy-L-threonine; 4 Oxopentanoate; 5-Dehydro-D-gluconate; 5'-deoxyribose; 5-Methylthio-5-deoxy-D-ribulose 1-phosphate; 5-Methylthio-D-ribose; 6 Aminopenicillanic acid; 6 acetylthiohexanoic acid; L-alanine-D-glutamate-meso-2,6-diaminoheptanedioate-D-alanine; L-alanine-D-glutamate-meso-2,6-diaminoheptanedioate; L-alanine-D-glutamate; L-alanine-L-glutamate; L-Cysteate; Acetate; Acetoacetate; Acetaldehyde; N-Acetyl-D-galactosamine 1-phosphate; N-Acetyl-D-galactosamine; N-Acetyl-D-glucosamine 1-phosphate; N-Acetyl-D-glucosamine; N-Acetyl-D-mannosamine; N-Acetylmuramate; N-Acetylneuraminate; Cis-Aconitate; O-Acetyl-L-serine; R Acetoin; Acetamide; Adenine; Adenosine; Agmatine; Aminoimidazole-riboside; 2-Oxoglutarate; Beta-Alanine; Ala L asp L; Ala L glu L; Ala-L-Thr-L; D-Alanine; L-Alanine; Ala-Gln; Ala-His; Ala-Leu; D-Alanyl-D-alanine; L-alanylglycine; L alaninylhistidine; L alaninylleucine; L alaninylthreonine; L alaninyltryptophan; D-Allose; Allantoin; AMP; N-Acetyl-D-glucosamine(anhydrous)N-Acetylmuramic acid; D Arabinose; L-Arabinose; Arbutin; L-Arginine; L-Ascorbate; L-Asparagine; Arsenite; Arsenate; L-Aspartate; Biotin; Butyrate (n-C4:0); Butanesulfonate; Butanesulfonate; Benzoate; Benzyl alcohol; Calcium; L-Carnosine; Catechol; Cellobiose; Cys Gly; Choline; Choline sulfate; N,N'-diacetylchitobiose; Citrate; Chloride; Carboxymycobactin T (R=8 carbon, final carbon is carboxyl group); CMP; CO2; Co2+; Coprogen; Coprogen unloaded (no Fe(III)); Creatine cytosol; L-Carnitine; Cytosine; Crotonobetaine; Copper; Cu+; Hydrogen cyanide; Cyanate; D-Cysteine; L-Cysteine; Cytidine; Diacetylchitobiose; Deoxyadenosine; DAMP; Decanoate (n-C10:0); DCMP; Deoxycytidine; Dodecanoate (n-C12:0); DGMP; Deoxyguanosine; Dihydroxyacetone; DIMP C10H12N4O7P; Deoxyinosine; Dimethyl sulfide; Dimethyl sulfoxide; Dopamine; Deoxyribose; DTMP; DUMP; Deoxyuridine.
Boundary reactions, extracellular space, both ways: 1-deoxy-D-xylulose; D-Xylonate; Enterochelin; Ethanolamine; Ethanesulfonate; Ethanesulfonate; Ethanol; D-Fructose 6-phosphate; Flavin adenine dinucleotide oxidized; Formaldehyde; Iron(III) chelated carboxymycobactin T (R=8 carbon, final carbon is carboxyl group); Fe2+; Iron (Fe3+); Fe(III)dicitrate; 2-3-dihydroxybenzoylserine trimer-Fe-III; Ferric 2,3-dihydroxybenzoylserine; Fe(III)hydroxamate; Fe(III)hydoxamate, unloaded; Ferrypyoverdine P putida KT2440 specific; Fe-enterobactin; Generic ferrioxamine-Fe-III; Ferroxamine minus Fe(3); FMN C17H19N4O9P; Folate; Formate; N-Formimidoyl-L-glutamate; Formamide; D-Fructose; Fructoselysine; D-Fructuronate; L-Fucose; Fumarate; D-Glucose 1-phosphate; Sn-Glycero-3-phosphocholine; Sn-Glycero-3-phosphoethanolamine; Glycerophosphoglycerol; Sn-Glycero-3-phospho-1-inositol; Glycerophosphoserine; D-Glucose 6-phosphate; Alpha-D-Galactose 1-phosphate; Beta D-Galactose; D-Galactose; D Galactosamine C6H13NO5; D-Galactarate; D-Galactonate; L-Galactonate; D Galactarate; Galactitol; D-Galacturonate; D-Glucosamine 6-phosphate; D-Glucosamine; GDP; D-Glucose; Alpha D-glucose; D-Gluconate; D-Glucarate; D-Glucuronate 1-phosphate; D-Glucuronate; L-Glutamine; L-Glutamate; Beta-1,3/1,4-glucan (Barley, n=4, Glc beta1->3,4 Glc); Beta-1,3/1,4-glucan (Barley, n=6, Glc beta1->3,4 Glc); Gly asn L; Gly asp L; Gly-Cys; Glycine; Gly-Gln; Gly glu L; Gly-Leu; Gly-Met; Gly-Phe; Gly pro L C7H12N2O3; Gly-Tyr; D-Glyceraldehyde; Glycine betaine; Glycerol 2-phosphate; Glycerol 3-phosphate; (R)-Glycerate; Glycerol; Glycolate; L glycinylglutamine; L glycinylglutamate; Glycylglycine; Glycine-glycine-glutamine tripeptide; L Glycinylmethionine; Glycylphenylalanine; L glycinylserine; GMP; Guanosine; Oxidized glutathione; Reduced glutathione; GTP; Guanine; Hydrogen; Hydrogen peroxide; H2O; Hydrogen sulfide; H+; Bicarbonate; Hexadecanoate (n-C16:0); Hexadecenoate (n-C16:1); Hexanesulfonate; L-Histidine; L histidinylglycine; L histidinylhistidine; L-Homoserine; Heptanoate; Hydroquinone; Hexanoate (n-C6:0); Hypoxanthine; Isobutanol; Isocitrate; L-Idonate; L-Isoleucine; IMP; Indole 3 acetate; Indole; Myo-Inositol; Inosine; Isethionic acid; Iron bound extracellular staphyloferrin A; Iron bound extracellular staphyloferrin B; Isethionate; Potassium; D-Lactate; L-Lactate; Lactose; L-Leucine; Leucylleucine; Lipoate; Laminaribiose; Linoleic acid (all cis C18:2) n-6; L-Lysine; Lysine-glutamine-glycine tripeptide; L-Lyxose; 4-methylphenol; M-Xylene; Alpha Methyl D glucoside; D-Malate; L-Malate; Maltose; Maltoheptaose; Maltohexaose; Maltopentaose; Maltotriose; Maltotetraose; D-Mannose 6-phosphate; D-Mannose; 2(alpha-D-Mannosyl)-D-glycerate; Beta Methylglucoside.
Boundary reactions, extracellular space, both ways: Melibiose; Methanol; Met L ala L C8H16N2O3S; D-Methionine; L-Methionine; 1-O-methyl-Beta-D-glucuronate; L methionine R oxide; L Methionine S oxide; L-methionine-R-sulfoxide; L-Methionine Sulfoxide; Magnesium; Myo-Inositol hexakisphosphate; S-Methyl-L-methionine; Manganese; D-Mannitol; Molybdate; Methanesulfonate; (2R,4S)-2-methyl-2,3,3,4-tetrahydroxytetrahydrofuran; Nitrous oxide; Nicotinate; Ammonium; NMN; Nitrite; Nitrate; Nitric oxide; Nonanoate; O2; Superoxide anion; Oxaloacetate; Octadecanoate (n-C18:0); Octadecenoate (n-C18:1); Octanoate (n-C8:0); D-Ornithine; L Ornithine; Ornithine; Orotate; P-methyltoluene; Phenylacetic acid; Phenylacetaldehyde; Phenylethyl alcohol; Phenethylamine; Penicillin G C16H18N2O4S; Pentanesulfonate; Phosphoenolpyruvate; L-Phenylalanine; 10 Phenyldecanoic acid; 7 Phenylheptanoic acid; 6 Phenylhexanoic acid; Protoheme; 9 Phenylnonanoic acid; 8 Phenyloctanoic acid; 5 phenylvaleric acid; Phosphate; Pimelate; (R)-Pantothenate; Propionate (n-C3:0); Propanal; Phosphonate; Diphosphate; Phenylpropanoate; Phosphonate; L-Proline; L-Prolinylglycine; Proline-histidine-glutamine tripeptide; O-Phospho-L-serine; Pseudouridine; Pentanoate; Putrescine; Petroselaidic acid; Pyridoxamine; Pyridoxal; Pyridoxine; Pyoverdine P putida specific; Pyruvate; Quinate; Alpha-D-Ribose 5-phosphate; Raffinose; D-Ribose; Riboflavin C17H20N4O6; L-Rhamnose; N Ribosylnicotinamide; Sulfur; Salmochelin-S2-Fe-III; Salmochelin-S4; Salmochelin-S4-Fe-III; Salmochelin-SX; Salicin; D-Sorbitol; Selenate; D-Serine; L-Serine; Serine-glutamine-glycine tripeptide; Siroheme; Shikimate; Selenite; Sulfite; Sulfate; Spermidine; Staphyloferrin A; Staphyloferrin B; Succinate; Sucrose; Sulfoacetate; Sulfoacetate; D-Tagatose; D-tartrate; L-tartrate; Taurine; Thiocyanate; Tetrathionate; Tagatose; Thiamin; L-Threonine; L-Threonine O-3-phosphate; Thymine; Thymidine; Trimethylamine; Trimethylamine N-oxide; 2 4 6 Trinitrotoluene; Toluene; Trehalose; L-Tryptophan; Thiosulfate; Tetradecanoate (n-C14:0); Tetradecenoate (n-C14:1); Trithionate; Tyramine; L-Tyrosine; Phosphotyrosine; UDP-N-acetyl-D-glucosamine; Undecaprenyl diphosphate; Undecaprenyl phosphate; UDP-N-acetyl-D-galactosamine; UDPglucose; UDPgalactose; UDP-D-glucuronate; UMP; Uracil; Urate; Urea; Uridine; D Valine; L-Valine; Xanthine; Xanthosine 5'-phosphate; Xanthosine; Xylotriose; D-Xylose; Xylan (4 backbone units, 1 glcur side chain); Xylobiose.
Boundary reactions, extracellular space, both ways: L-Xylulose; Zinc.